A KEGG organism pathway
Organism: Leisingera sp. M523 (Prokaryotes > Bacteria > Alphaproteobacteria > Leisingera)
Projected from a reference pathway through KEGG orthologs, so not all of it need apply to this organism.

Genes
  K3557_14870: SDR family oxidoreductase [K00076; EC 1.1.1.159]

The pathway described above: Secondary bile acid biosynthesis - Leisingera sp. M523
KEGG pathway leim00121
Class: Metabolism > Lipid metabolism
